A KEGG organism pathway
Organism: Cellulophaga lytica DSM 7489 (Prokaryotes > Bacteria > Bacteroidota > Cellulophaga)
Derived from the reference map by orthology, which does not show that the pathway is active here.

Reactions:
* 3-Hydroxy-3-(4-methylpent-3-en-1-yl)glutaryl-CoA => 7-Methyl-3-oxo-6-octenoyl-CoA. 3-Hydroxy-3-(4-methylpent-3-en-1-yl)glutaryl-CoA <=> 7-Methyl-3-oxo-6-octenoyl-CoA + Acetate (R08090, EC 4.1.3.4). Catalysed by hydroxymethylglutaryl-CoA lyase: Celly_0121.
* 7-Methyl-3-oxo-6-octenoyl-CoA => 5-Methylhex-4-enoyl-CoA. 7-Methyl-3-oxo-6-octenoyl-CoA + CoA <=> 5-Methylhex-4-enoyl-CoA + Acetyl-CoA (R08091, EC 2.3.1.16). Catalysed by acetyl-CoA acyltransferase: Celly_2544.
* 5-Methyl-3-oxo-4-hexenoyl-CoA => 3-Methylcrotonyl-CoA. 5-Methyl-3-oxo-4-hexenoyl-CoA + CoA <=> 3-Methylcrotonyl-CoA + Acetyl-CoA (R08095, EC 2.3.1.16). Catalysed by acetyl-CoA acyltransferase: Celly_2544.

Name of this pathway: Pinene, camphor and geraniol degradation - Cellulophaga lytica DSM 7489
KEGG pathway cly00907
Class: Metabolism > Metabolism of terpenoids and polyketides
